Path2Models BMID000000140501: D-Glutamine and D-glutamate metabolism
Organism: Streptococcus thermophilus (strain CNRZ 1066)
6 reactions and 11 genes.
The model assigns no subsystems; reactions are grouped by the KEGG pathway of their KEGG reaction, so a group may be only a fragment of its pathway. Arrows are two-way because the pipeline did not curate directions.

1. UDP-N-acetylmuramoyl-L-alanine:D-glutamate ligase(ADP-forming), EC 6.3.2.9
   H(+) + ADP + phosphate + UDP-N-acetylmuramoyl-L-alanyl-D-glutamate(4-) <=> UDP-N-acetylmuramoyl-L-alaninate(3-) + ATP + D-glutamate  (intracellular)
   Genes: str0731 or MetaCyc_GHWB_774_MONOMER

2. glutamate racemase, EC 5.1.1.3
   L-glutamate <=> D-glutamate  (intracellular)
   Genes: str0255 or MetaCyc_GHWB_305_MONOMER

3. UDP-N-acetylmuramate:L-alanine ligase (ADP-forming), EC 6.3.2.8
   H(+) + UDP-N-acetylmuramoyl-L-alaninate(3-) + ADP + phosphate <=> ATP + L-alanine zwitterion + UDP-N-acetyl-alpha-D-muramate  (intracellular)
   Genes: str0239 or MetaCyc_GHWB_290_MONOMER

4. L-Glutamine amidohydrolase, EC 1.4.1.13, 1.4.7.1, 3.5.1.2, 3.5.1.38, 4.3.3.6, 6.3.5.4, 6.3.5.5
   H2O + L-glutamine zwitterion <=> NH4(+) + L-glutamate  (intracellular)
   Genes: str1776 or MetaCyc_GHWB_570_MONOMER or MetaCyc_GHWB_571_MONOMER

5. L-Glutamate:NADP+ oxidoreductase (deaminating), EC 1.4.1.13, 1.4.1.2, 1.4.1.3, 1.4.1.4
   H2O + NADP(+) + L-glutamate <=> H(+) + NH4(+) + 2-oxoglutarate + NADPH  (intracellular)
   Genes: str0430 or MetaCyc_GHWB_478_MONOMER

6. L-glutamate:NAD+ oxidoreductase (deaminating), EC 1.4.1.2, 1.4.1.3, 1.4.1.4
   H2O + NAD(+) + L-glutamate <=> H(+) + NADH(2-) + NH4(+) + 2-oxoglutarate  (intracellular)
   Genes: str0430

Genes: str0430, MetaCyc_GHWB_478_MONOMER, str0239, MetaCyc_GHWB_290_MONOMER, str0731, MetaCyc_GHWB_774_MONOMER, str0255, MetaCyc_GHWB_305_MONOMER, str1776, MetaCyc_GHWB_570_MONOMER, MetaCyc_GHWB_571_MONOMER